Pentose and glucuronate interconversions in [Eubacterium] sp. CAG:248 (metagenomic species pangenome msp_0161)
Subsystem of Gut microbiome atlas model msp_0161, a genome-scale metabolic model of [Eubacterium] sp. CAG:248 (metagenomic species pangenome msp_0161). It holds 22 reactions.
The model file names no subsystems; reactions are grouped by the subsystem or pathway that their identifiers have in BiGG, VMH, KEGG or MetaCyc, so a group may be only a fragment of its pathway.

- H2O + 2 NAD + UDP-glucose -> 2 NADH + 3 H+ + UDPglucuronate in the cytosol. UDPglucose:NAD+ oxidoreductase (EC 1.1.1.22), no gene assigned.
- ATP + D-Ribulose -> ADP + D-Ribulose5-phosphate in the cytosol. ATP:D-ribulose 5-phosphotransferase (EC 2.7.1.16, 2.7.1.47), no gene assigned.
- D-Altronate -> H2O + 2-keto-3-deoxygluconate in the cytosol. D-Altronate hydro-lyase (EC 4.2.1.7), no gene assigned.
- ATP + D-Lyxulose -> ADP + D-Xylulose5-phosphate in the cytosol. ATP:D-xylulose 5-phosphotransferase (EC 2.7.1.17), no gene assigned.
- L-ribulose-5-phosphate <-> D-Xylulose5-phosphate in the cytosol. L-ribulose-5-phosphate 4-epimerase (EC 5.1.3.4), no gene assigned.
- NADH + H+ + L-Arabinose -> NAD + L-Lyxitol in the cytosol. L-Arabitol:NAD+ 1-oxidoreductase (EC 1.1.1.21), no gene assigned.
- NADPH + H+ + L-Arabinose -> NADP + L-Lyxitol in the cytosol. L-Arabitol:NADP+ 1-oxidoreductase (EC 1.1.1.21), no gene assigned.
- L-Arabinose <-> L-Ribulose in the cytosol. L-Arabinose ketol-isomerase (EC 5.3.1.4), no gene assigned.
- ATP + L-Ribulose -> ADP + L-ribulose-5-phosphate in the cytosol. ATP:L-ribulose 5-phosphotransferase (EC 2.7.1.16), no gene assigned.
- L-ribulose-5-phosphate <-> L-Xylulose 5-phosphate in the cytosol. L-ribulose-5-phosphate 3-epimerase (EC 5.1.3.22, 5.-.-.-), no gene assigned.
- L-Xylulose 1-phosphate -> Glycerone-phosphate + Glycolaldehyde in the cytosol. L-Xylulose 1-phosphate lactaldehyde-lyase (EC 4.1.2.19), no gene assigned.
- NAD + D-Mannonate <-> NADH + H+ + D-Fructuronate in the cytosol. D-Mannonate:NAD+ 5-oxidoreductase (EC 1.1.1.57), no gene assigned.
- Glucuronate <-> D-Fructuronate in the cytosol. D-Glucuronate ketol-isomerase (EC 5.3.1.12), no gene assigned.
- NAD + D-Altronate <-> NADH + H+ + D-Tagaturonate in the cytosol. D-Altronate:NAD+ 3-oxidoreductase (EC 1.1.1.58), no gene assigned.
- D-Galacturonate <-> D-Tagaturonate in the cytosol. D-Galacturonate ketol-isomerase (EC 5.3.1.12), no gene assigned.
- CTP + Ribitol 5-phosphate <-> PPi + CDP-ribitol in the cytosol. CTP:D-ribitol-5-phosphate cytidylyltransferase (EC 2.7.7.40), no gene assigned.
- 4-(4-Deoxy-alpha-D-gluc-4-enuronosyl)-D-galacturonate -> 2 5-Dehydro-4-deoxy-D-glucuronate in the cytosol. 4-(4-Deoxy-alpha-D-gluc-4-enuronosyl)-D-galacturonate lyase (EC 4.2.2.6), no gene assigned.
- 5-Dehydro-4-deoxy-D-glucuronate <-> 2,5-Diketo-3-deoxy-D-gluconate in the cytosol. 5-Dehydro-4-deoxy-D-glucuronate ketol-isomerase (EC 5.3.1.17), no gene assigned.
- NADH + H+ + 2,5-Diketo-3-deoxy-D-gluconate -> NAD + 2-keto-3-deoxygluconate in the cytosol. 2-Dehydro-3-deoxy-D-gluconate:NAD+ 5-oxidoreductase (EC 1.1.1.125, 1.1.1.127), no gene assigned.
- D-Mannonate -> H2O + 2-keto-3-deoxygluconate in the cytosol. D-mannonate hydro-lyase (EC 4.2.1.8), no gene assigned.
- H2O + Digalacturonate -> 2 D-Galacturonate in the cytosol. rxn05122 (EC 3.2.1.67), no gene assigned.
- H2O + Glucuronide -> Alcohol + Glucuronate in the cytosol. beta-D-Glucuronoside glucuronosohydrolase (EC 3.2.1.31), no gene assigned.